A KEGG organism pathway
Organism: Priestia flexa (Prokaryotes > Bacteria > Bacilli > Priestia)
The steps and any description are KEGG's general ones. This genome's genes are matched to them by orthology.

## Reaction sequence 1
(1) ADP => dADP. dADP + Thioredoxin disulfide + H2O <=> Thioredoxin + ADP (R02017, EC 1.17.4.1). Catalysed by ribonucleoside-diphosphate reductase alpha chain: BC359_03310, BC359_05335; ribonucleoside-diphosphate reductase beta chain: BC359_03315.
(2) dADP <=> dATP. ATP + dADP <=> ADP + dATP (R01137, EC 2.7.4.6). Catalysed by nucleoside-diphosphate kinase: BC359_06100.
(3) New starting compound: GDP => dGDP. dGDP + Thioredoxin disulfide + H2O <=> GDP + Thioredoxin (R02019, EC 1.17.4.1). Catalysed by ribonucleoside-diphosphate reductase alpha chain: BC359_03310, BC359_05335; ribonucleoside-diphosphate reductase beta chain: BC359_03315.
(4) dGDP <=> dGTP. ATP + dGDP <=> ADP + dGTP (R01857, EC 2.7.4.6). Catalysed by nucleoside-diphosphate kinase: BC359_06100.
(5) New starting compound: CDP => dCDP. dCDP + Thioredoxin disulfide + H2O <=> Thioredoxin + CDP (R02024, EC 1.17.4.1). Catalysed by ribonucleoside-diphosphate reductase alpha chain: BC359_03310, BC359_05335; ribonucleoside-diphosphate reductase beta chain: BC359_03315.
(6) dCDP <=> dCTP. ATP + dCDP <=> ADP + dCTP (R02326, EC 2.7.4.6). Catalysed by nucleoside-diphosphate kinase: BC359_06100.
(7) New starting compound: UDP <=> dUDP. dUDP + Thioredoxin disulfide + H2O <=> Thioredoxin + UDP (R02018, EC 1.17.4.1). Catalysed by ribonucleoside-diphosphate reductase alpha chain: BC359_03310, BC359_05335; ribonucleoside-diphosphate reductase beta chain: BC359_03315.
(8) dUDP <=> dUTP. ATP + dUDP <=> ADP + dUTP (R02331, EC 2.7.4.6). Catalysed by nucleoside-diphosphate kinase: BC359_06100.

## Reaction sequence 2
(1) IMP => Xanthosine 5'-phosphate. IMP + NAD+ + H2O <=> Xanthosine 5'-phosphate + NADH + H+ (R01130, EC 1.1.1.205). Catalysed by IMP dehydrogenase: BC359_00925.
(2) Xanthosine 5'-phosphate => GMP. ATP + Xanthosine 5'-phosphate + Ammonia <=> AMP + Diphosphate + GMP (R01230, EC 6.3.5.2). Catalysed by GMP synthase (glutamine-hydrolysing): BC359_19685. Alternatively: ATP + Xanthosine 5'-phosphate + L-Glutamine + H2O <=> AMP + Diphosphate + GMP + L-Glutamate (R01231, EC 6.3.5.2). Catalysed by GMP synthase (glutamine-hydrolysing): BC359_19685.
(3) GMP <=> GDP. ATP + GMP <=> ADP + GDP (R00332, EC 2.7.4.8). Catalysed by guanylate kinase: BC359_06515.
(4) GDP <=> GTP. ATP + GDP <=> ADP + GTP (R00330, EC 2.7.4.6). Catalysed by nucleoside-diphosphate kinase: BC359_06100.

## Reaction sequence 3
(1) UMP <=> UDP. ATP + UMP <=> ADP + UDP (R00158, EC 2.7.4.22). Catalysed by uridylate kinase: BC359_06940.
(2) UDP <=> UTP. ATP + UDP <=> ADP + UTP (R00156, EC 2.7.4.6). Catalysed by nucleoside-diphosphate kinase: BC359_06100.
(3) UTP => CTP. ATP + UTP + Ammonia <=> ADP + Orthophosphate + CTP (R00571, EC 6.3.4.2). Catalysed by CTP synthase: BC359_01820. Alternatively: ATP + UTP + L-Glutamine + H2O <=> ADP + Orthophosphate + CTP + L-Glutamate (R00573, EC 6.3.4.2). Catalysed by CTP synthase: BC359_01820.
(4) CTP <=> CDP. ATP + CDP <=> ADP + CTP (R00570, EC 2.7.4.6). Catalysed by nucleoside-diphosphate kinase: BC359_06100.

## Reaction sequence 4
(1) IMP => N6-(1,2-Dicarboxyethyl)-AMP. GTP + IMP + L-Aspartate <=> GDP + Orthophosphate + N6-(1,2-Dicarboxyethyl)-AMP (R01135, EC 6.3.4.4). Catalysed by adenylosuccinate synthase: BC359_01100.
(2) N6-(1,2-Dicarboxyethyl)-AMP => AMP. N6-(1,2-Dicarboxyethyl)-AMP <=> Fumarate + AMP (R01083, EC 4.3.2.2). Catalysed by adenylosuccinate lyase: BC359_19630.
(3) AMP <=> ADP. ATP + AMP <=> 2 ADP (R00127, EC 2.7.4.3). Catalysed by adenylate kinase: BC359_00200.
(4) ADP <=> ATP. ATP + NDP <=> ADP + Nucleoside triphosphate (R00331, EC 2.7.4.6). Catalysed by nucleoside-diphosphate kinase: BC359_06100.

## Reaction sequence 5 (genes listed for only part of it)
(1) UDP <=> dUDP. Reaction R02018 (BC359_03310, BC359_05335, BC359_03315), as in step 7 of reaction sequence 1.
(2) dUDP <=> dUTP. Reaction R02331 (BC359_06100), as in step 8 of reaction sequence 1.
(3) dUTP => dUMP. Reaction R02100. No gene is listed for this step.
(4) dUMP => dTMP. dUMP + 5,10-Methylenetetrahydrofolate <=> Dihydrofolate + dTMP (R02101, EC 2.1.1.45). Catalysed by thymidylate synthase: BC359_07765.
(5) dTMP => dTDP. ATP + dTMP <=> ADP + dTDP (R02094, EC 2.7.4.9). Catalysed by dTMP kinase: BC359_00745.
(6) dTDP <=> dTTP. ATP + dTDP <=> ADP + dTTP (R02093, EC 2.7.4.6). Catalysed by nucleoside-diphosphate kinase: BC359_06100.

## Reaction sequence 6 (genes listed for only part of it)
(1) AMP => IMP. Reaction R00181. No gene is listed for this step.
(2) IMP => Inosine. IMP + H2O <=> Inosine + Orthophosphate (R01126, EC 3.1.3.5). Catalysed by 5'-nucleotidase: BC359_15035; 2',3'-cyclic-nucleotide 2'-phosphodiesterase / 3'-nucleotidase / 5'-nucleotidase: BC359_12035.
(3) From the substrate of step 1: AMP => Adenosine. AMP + H2O <=> Adenosine + Orthophosphate (R00183, EC 3.1.3.5). Catalysed by 5'-nucleotidase: BC359_15035; 2',3'-cyclic-nucleotide 2'-phosphodiesterase / 3'-nucleotidase / 5'-nucleotidase: BC359_12035.
(4) Adenosine => Inosine. Adenosine + H2O <=> Inosine + Ammonia (R01560, EC 3.5.4.4). Catalysed by purine-nucleoside/S-methyl-5'-thioadenosine phosphorylase / adenosine deaminase: BC359_06395.
(5) Inosine <=> Hypoxanthine. Inosine + Orthophosphate <=> Hypoxanthine + alpha-D-Ribose 1-phosphate (R01863, EC 2.4.2.1). Catalysed by purine-nucleoside phosphorylase: BC359_05765; purine-nucleoside phosphorylase: BC359_07940; purine-nucleoside/S-methyl-5'-thioadenosine phosphorylase / adenosine deaminase: BC359_06395.
(6) Hypoxanthine => Xanthine. Reaction R01768 or R01769. No gene is listed for this step.
(7) Xanthine => Urate. Reaction R02103 or R02107. No gene is listed for this step.

## Reaction sequence 7 (genes listed for only part of it)
(1) GMP => Guanosine. GMP + H2O <=> Guanosine + Orthophosphate (R01227, EC 3.1.3.5). Catalysed by 5'-nucleotidase: BC359_15035; 2',3'-cyclic-nucleotide 2'-phosphodiesterase / 3'-nucleotidase / 5'-nucleotidase: BC359_12035.
(2) Guanosine <=> Guanine. Guanosine + Orthophosphate <=> Guanine + alpha-D-Ribose 1-phosphate (R02147, EC 2.4.2.1). Catalysed by purine-nucleoside phosphorylase: BC359_05765; purine-nucleoside phosphorylase: BC359_07940; purine-nucleoside/S-methyl-5'-thioadenosine phosphorylase / adenosine deaminase: BC359_06395.
(3) Guanine => Xanthine. Reaction R01676. No gene is listed for this step.
(4) Xanthine => Urate. Reaction R02103 or R02107. No gene is listed for this step.

## Further reactions
- Adenine <=> AMP. AMP + Diphosphate <=> Adenine + 5-Phospho-alpha-D-ribose 1-diphosphate (R00190, EC 2.4.2.7). Catalysed by adenine phosphoribosyltransferase: BC359_04580.
- Adenine => Hypoxanthine. Adenine + H2O <=> Hypoxanthine + Ammonia (R01244, EC 3.5.4.2). Catalysed by adenine deaminase: BC359_19135, BC359_19575.
- Hypoxanthine => IMP. IMP + Diphosphate <=> Hypoxanthine + 5-Phospho-alpha-D-ribose 1-diphosphate (R01132, EC 2.4.2.8). Catalysed by hypoxanthine phosphoribosyltransferase: BC359_00545.
- Deoxyguanosine => dGMP. ATP + Deoxyguanosine <=> ADP + dGMP (R01967, EC 2.7.1.113). Catalysed by deoxyguanosine kinase: BC359_00890.
- dGMP => Deoxyguanosine. dGMP + H2O <=> Deoxyguanosine + Orthophosphate (R01968, EC 3.1.3.5). Catalysed by 5'-nucleotidase: BC359_15035; 2',3'-cyclic-nucleotide 2'-phosphodiesterase / 3'-nucleotidase / 5'-nucleotidase: BC359_12035.
- Deoxyguanosine <=> Guanine. Deoxyguanosine + Orthophosphate <=> Guanine + 2-Deoxy-D-ribose 1-phosphate (R01969, EC 2.4.2.1). Catalysed by purine-nucleoside phosphorylase: BC359_05765; purine-nucleoside phosphorylase: BC359_07940.
- Guanine => GMP. GMP + Diphosphate <=> Guanine + 5-Phospho-alpha-D-ribose 1-diphosphate (R01229, EC 2.4.2.22, 2.4.2.8). Catalysed by hypoxanthine phosphoribosyltransferase: BC359_00545; xanthine phosphoribosyltransferase: BC359_13780.
- dGMP <=> dGDP. ATP + dGMP <=> ADP + dGDP (R02090, EC 2.7.4.8). Catalysed by guanylate kinase: BC359_06515.
- Cytosine => Uracil. Cytosine + H2O <=> Uracil + Ammonia (R00974, EC 3.5.4.1). Catalysed by cytosine/creatinine deaminase: BC359_15915.
- Uracil => UMP. UMP + Diphosphate <=> Uracil + 5-Phospho-alpha-D-ribose 1-diphosphate (R00966, EC 2.4.2.9). Catalysed by uracil phosphoribosyltransferase: BC359_01920; pyrimidine operon attenuation protein / uracil phosphoribosyltransferase: BC359_06445.
- UMP => Uridine. UMP + H2O <=> Uridine + Orthophosphate (R00963, EC 3.1.3.5). Catalysed by 5'-nucleotidase: BC359_15035; 2',3'-cyclic-nucleotide 2'-phosphodiesterase / 3'-nucleotidase / 5'-nucleotidase: BC359_12035.
- Uridine => UMP. ATP + Uridine <=> ADP + UMP (R00964, EC 2.7.1.48). Catalysed by uridine kinase: BC359_04705, BC359_20530.
- Uridine => UMP. GTP + Uridine <=> GDP + UMP (R00968, EC 2.7.1.48). Catalysed by uridine kinase: BC359_04705, BC359_20530.
- CMP => Cytidine. CMP + H2O <=> Cytidine + Orthophosphate (R00511, EC 3.1.3.5). Catalysed by 5'-nucleotidase: BC359_15035; 2',3'-cyclic-nucleotide 2'-phosphodiesterase / 3'-nucleotidase / 5'-nucleotidase: BC359_12035.
- Cytidine => CMP. ATP + Cytidine <=> ADP + CMP (R00513, EC 2.7.1.48). Catalysed by uridine kinase: BC359_04705, BC359_20530.
- CMP <=> CDP. ATP + CMP <=> ADP + CDP (R00512, EC 2.7.4.25). Catalysed by CMP/dCMP kinase: BC359_06010.
- Cytidine => CMP. GTP + Cytidine <=> GDP + CMP (R00517, EC 2.7.1.48). Catalysed by uridine kinase: BC359_04705, BC359_20530.
- Cytidine => Uridine. Cytidine + H2O <=> Uridine + Ammonia (R01878, EC 3.5.4.5). Catalysed by cytidine deaminase: BC359_10105.
- dCMP => dUMP. dCMP + H2O <=> dUMP + Ammonia (R01663, EC 3.5.4.12). Catalysed by dCMP deaminase: BC359_04820.
- dUMP => dUDP. ATP + dUMP <=> ADP + dUDP (R02098, EC 2.7.4.9). Catalysed by dTMP kinase: BC359_00745.
- dUMP => Deoxyuridine. dUMP + H2O <=> Deoxyuridine + Orthophosphate (R02102, EC 3.1.3.5). Catalysed by 5'-nucleotidase: BC359_15035; 2',3'-cyclic-nucleotide 2'-phosphodiesterase / 3'-nucleotidase / 5'-nucleotidase: BC359_12035.
- Deoxyuridine => dUMP. ATP + Deoxyuridine <=> ADP + dUMP (R02099, EC 2.7.1.21). Catalysed by thymidine kinase: BC359_01860.
- dCMP => Deoxycytidine. dCMP + H2O <=> Deoxycytidine + Orthophosphate (R01664, EC 3.1.3.5). Catalysed by 5'-nucleotidase: BC359_15035; 2',3'-cyclic-nucleotide 2'-phosphodiesterase / 3'-nucleotidase / 5'-nucleotidase: BC359_12035.
- Deoxycytidine => dCMP. ATP + Deoxycytidine <=> ADP + dCMP (R01666, EC 2.7.1.74). Catalysed by deoxyadenosine/deoxycytidine kinase: BC359_00895.
- dCMP <=> dCDP. ATP + dCMP <=> ADP + dCDP (R01665, EC 2.7.4.25). Catalysed by CMP/dCMP kinase: BC359_06010.
- Deoxycytidine => Deoxyuridine. Deoxycytidine + H2O <=> Deoxyuridine + Ammonia (R02485, EC 3.5.4.5). Catalysed by cytidine deaminase: BC359_10105.
- dTMP => Thymidine. dTMP + H2O <=> Thymidine + Orthophosphate (R01569, EC 3.1.3.5). Catalysed by 5'-nucleotidase: BC359_15035; 2',3'-cyclic-nucleotide 2'-phosphodiesterase / 3'-nucleotidase / 5'-nucleotidase: BC359_12035.
- Thymidine => dTMP. ATP + Thymidine <=> ADP + dTMP (R01567, EC 2.7.1.21). Catalysed by thymidine kinase: BC359_01860.
- dTTP => dTMP. dTTP + H2O <=> dTMP + Diphosphate (R11323, EC 3.6.1.-). Catalysed by nucleoside triphosphate pyrophosphatase: BC359_04385.
- Inosine => Hypoxanthine. Inosine + H2O <=> Hypoxanthine + D-Ribose (R01770, EC 3.2.2.1). Catalysed by purine nucleosidase: BC359_12685.
- Adenosine => Adenine. Adenosine + H2O <=> Adenine + D-Ribose (R01245, EC 3.2.2.1). Catalysed by purine nucleosidase: BC359_12685.
- Adenosine <=> Adenine. Adenosine + Orthophosphate <=> Adenine + alpha-D-Ribose 1-phosphate (R01561, EC 2.4.2.1). Catalysed by purine-nucleoside phosphorylase: BC359_05765; purine-nucleoside phosphorylase: BC359_07940; purine-nucleoside/S-methyl-5'-thioadenosine phosphorylase / adenosine deaminase: BC359_06395.
- Xanthine => Xanthosine 5'-phosphate. Xanthosine 5'-phosphate + Diphosphate <=> Xanthine + 5-Phospho-alpha-D-ribose 1-diphosphate (R02142, EC 2.4.2.22, 2.4.2.8). Catalysed by hypoxanthine phosphoribosyltransferase: BC359_00545; xanthine phosphoribosyltransferase: BC359_13780.
- Xanthosine 5'-phosphate => Xanthosine. Xanthosine 5'-phosphate + H2O <=> Xanthosine + Orthophosphate (R02719, EC 3.1.3.5). Catalysed by 5'-nucleotidase: BC359_15035; 2',3'-cyclic-nucleotide 2'-phosphodiesterase / 3'-nucleotidase / 5'-nucleotidase: BC359_12035.
- Xanthosine => Xanthine. Xanthosine + H2O <=> Xanthine + D-Ribose (R02143, EC 3.2.2.1). Catalysed by purine nucleosidase: BC359_12685.
- Xanthosine <=> Xanthine. Xanthosine + Orthophosphate <=> Xanthine + alpha-D-Ribose 1-phosphate (R02297, EC 2.4.2.1). Catalysed by purine-nucleoside phosphorylase: BC359_05765; purine-nucleoside phosphorylase: BC359_07940.
- UTP => UMP. UTP + H2O <=> UMP + Diphosphate (R00662, EC 3.6.1.-). Catalysed by nucleoside triphosphate pyrophosphatase: BC359_04385.
- CTP => CMP. CTP + H2O <=> CMP + Diphosphate (R00515, EC 3.6.1.-). Catalysed by nucleoside triphosphate pyrophosphatase: BC359_04385.
- Guanosine => Guanine. Guanosine + H2O <=> Guanine + D-Ribose (R01677, EC 3.2.2.1). Catalysed by purine nucleosidase: BC359_12685.
- XTP => Xanthosine 5'-phosphate. XTP + H2O <=> Xanthosine 5'-phosphate + Diphosphate (R02720, EC 3.6.1.66). Catalysed by XTP/dITP diphosphohydrolase: BC359_04185.
- dIDP <=> dITP. ATP + dIDP <=> ADP + dITP (R03530, EC 2.7.4.6). Catalysed by nucleoside-diphosphate kinase: BC359_06100.
- dITP => 2'-Deoxyinosine 5'-phosphate. dITP + H2O <=> 2'-Deoxyinosine 5'-phosphate + Diphosphate (R03531, EC 3.6.1.66). Catalysed by XTP/dITP diphosphohydrolase: BC359_04185.
- 2'-Deoxyinosine 5'-phosphate => Deoxyinosine. 2'-Deoxyinosine 5'-phosphate + H2O <=> Deoxyinosine + Orthophosphate (R12958, EC 3.1.3.5). Catalysed by 5'-nucleotidase: BC359_15035; 2',3'-cyclic-nucleotide 2'-phosphodiesterase / 3'-nucleotidase / 5'-nucleotidase: BC359_12035.
- Deoxyinosine <=> Hypoxanthine. Deoxyinosine + Orthophosphate <=> Hypoxanthine + 2-Deoxy-D-ribose 1-phosphate (R02748, EC 2.4.2.1). Catalysed by purine-nucleoside phosphorylase: BC359_05765; purine-nucleoside phosphorylase: BC359_07940.
- XTP => XDP. XTP + H2O <=> XDP + Orthophosphate (R12589, EC 3.6.1.73). Catalysed by inosine/xanthosine triphosphatase: yjjX (BC359_03580).
- ITP => IDP. ITP + H2O <=> IDP + Orthophosphate (R00719, EC 3.6.1.73). Catalysed by inosine/xanthosine triphosphatase: yjjX.
- IDP <=> ITP. ATP + IDP <=> ADP + ITP (R00722, EC 2.7.4.6). Catalysed by nucleoside-diphosphate kinase: BC359_06100.
- dAMP <=> dADP. ATP + dAMP <=> ADP + dADP (R01547, EC 2.7.4.3). Catalysed by adenylate kinase: BC359_00200.
- dAMP => Deoxyadenosine. dAMP + H2O <=> Deoxyadenosine + Orthophosphate (R02088, EC 3.1.3.5). Catalysed by 5'-nucleotidase: BC359_15035; 2',3'-cyclic-nucleotide 2'-phosphodiesterase / 3'-nucleotidase / 5'-nucleotidase: BC359_12035.
- Deoxyadenosine => dAMP. ATP + Deoxyadenosine <=> ADP + dAMP (R02089, EC 2.7.1.76). Catalysed by deoxyadenosine/deoxycytidine kinase: BC359_00895.
- Deoxyadenosine <=> Adenine. Deoxyadenosine + Orthophosphate <=> Adenine + 2-Deoxy-D-ribose 1-phosphate (R02557, EC 2.4.2.1). Catalysed by purine-nucleoside phosphorylase: BC359_05765; purine-nucleoside phosphorylase: BC359_07940.

This pathway is Nucleotide metabolism - Priestia flexa.
KEGG pathway bfx01232
Class: Pathway map

## Modules complete in this genome
- Adenine ribonucleotide biosynthesis, IMP => ADP,ATP (M00049)
- Guanine ribonucleotide biosynthesis, IMP => GDP,GTP (M00050)
- Pyrimidine ribonucleotide biosynthesis, UMP => UDP/UTP,CDP/CTP (M00052)
- Deoxyribonucleotide biosynthesis, ADP/GDP/CDP/UDP => dATP/dGTP/dCTP/dUTP (M00053)
